Glyoxylate and dicarboxylate metabolism in Alcaligenes faecalis subsp. faecalis NBRC 13111
Subsystem of AGORA 1.03 Alcaligenes faecalis subsp. faecalis NBRC 13111, a genome-scale metabolic model of Alcaligenes faecalis subsp. faecalis NBRC 13111. It holds 19 reactions and 31 genes.

- (R)-3-hydroxybutanoyl-CoA(4-) + NADP+ ⇌ Acetoacetyl-CoA + H+ + NADPH in the cytosol. (R)-3-Hydroxybutanoyl-CoA:NADP+ oxidoreductase, encoded by (g.239717.CDS.2064 or g.239717.CDS.1223) or (g.239717.CDS.2064 or g.239717.CDS.1223).
- Formamide + H2O → Formate + Ammonium in the cytosol. formamidase (EC 3.5.1.49), no gene assigned.
- Formate + NAD+ → CO2 + NADH in the cytosol. Formate Dehydrogenase (EC 1.2.1.2), encoded by g.239717.CDS.2727 or g.239717.CDS.2302 or g.239717.CDS.2004 or g.239717.CDS.1559.
- 2-Oxoglutarate + Reduced ferredoxin + L-glutamine → Oxidized ferredoxin + 2 L-glutamate(1-) in the cytosol. glu-L[c]:ferredoxin oxidoreductase (transaminating), encoded by g.239717.CDS.3204.
- CoA + H+ + (S)-malate(2-) ⇌ Acetyl-CoA + glyoxylate + H2O in the cytosol. Glyoxylate synthase, reversible, encoded by g.239717.CDS.1849.
- 2 glyoxylate + H+ → 2-Hydroxy-3-oxopropanoate + CO2 in the cytosol. glyoxalate carboligase (EC 4.1.1.47), encoded by g.239717.CDS.1072.
- 3-hydroxypyruvate ⇌ 2-Hydroxy-3-oxopropanoate in the cytosol. hydroxypyruvate isomerase (EC 5.3.1.22), encoded by g.239717.CDS.2654 or g.239717.CDS.1232.
- 2-Hydroxy-3-oxopropanoate + H+ + NADH ⇌ D-glycerate + NAD+ in the cytosol. tartronate semialdehyde reductase (EC 1.1.1, 1.1.1.60), encoded by (g.239717.CDS.1312 or g.239717.CDS.2021 or g.239717.CDS.875 or g.239717.CDS.3367) or (g.239717.CDS.3367 or g.239717.CDS.875 or g.239717.CDS.2021 or g.239717.CDS.1312).
- ATP + D-glycerate → D-Glycerate 2-phosphate + ADP + H+ in the cytosol. Glycerate Kinase (EC 2.7.1.165, 2.7.1.31), encoded by g.239717.CDS.2224.
- H+ + L-tartrate ⇌ CO2 + D-glycerate in the cytosol. (R,R)-tartrate carboxy-lyase (D-glycerate-forming), encoded by g.239717.CDS.880 and g.239717.CDS.880.
- 2-Hydroxy-3-oxopropanoate + H+ + NADPH → D-glycerate + NADP+ in the cytosol. tartronate semialdehyde reductase, NADP, encoded by (g.239717.CDS.3367 or g.239717.CDS.875 or g.239717.CDS.2021 or g.239717.CDS.1312) or (g.239717.CDS.3367 or g.239717.CDS.875 or g.239717.CDS.1312 or g.239717.CDS.2021).
- glyoxylate + H2O + NAD+ → 2 H+ + NADH + oxalate(2-) in the cytosol. Glyoxylate Oxidase, encoded by g.239717.CDS.3643 or g.239717.CDS.1722 or g.239717.CDS.1106 or g.239717.CDS.2258 or g.239717.CDS.902 or g.239717.CDS.1044 or g.239717.CDS.1739 or g.239717.CDS.81 or g.239717.CDS.3084 or g.239717.CDS.3537.
- 2-phosphonatoglycolate(3-) + H2O → glycolate + phosphate in the cytosol. Phosphoglycolate Phosphatase (EC 3.1.3.18), encoded by g.239717.CDS.3640.
- glycolate + O2 → glyoxylate + Hydrogen peroxide in the cytosol. Glycolate oxidase (EC 1.1.3.15), encoded by unknown gene and g.239717.CDS.3449.
- glycolate + Ubiquinone-8 → glyoxylate + Ubiquinol-8 in the cytosol. Glycolate oxidase, encoded by g.239717.CDS.3050 and g.239717.CDS.3183 and g.239717.CDS.3449.
- glycolate + Menaquinone 8 → glyoxylate + Menaquinol 8 in the cytosol. Glycolate oxidase, encoded by g.239717.CDS.3183 and g.239717.CDS.3050 and g.239717.CDS.3449.
- 2-Demethylmenaquinone 8 + glycolate → 2-Demethylmenaquinol 8 + glyoxylate in the cytosol. Glycolate oxidase, encoded by g.239717.CDS.3050 and g.239717.CDS.3183 and g.239717.CDS.3449.
- NAD+ + L-tartrate ⇌ H+ + NADH + Oxaloglycolate in the cytosol. tartrate dehydrogenase (EC 1.1.1.93), encoded by (g.239717.CDS.880 and g.239717.CDS.880) or g.239717.CDS.880.
- NAD+ + meso-Tartrate ⇌ H+ + NADH + Oxaloglycolate in the cytosol. meso-Tartaric acid:NAD+ oxidoreductase (EC 1.1.1.93), encoded by (g.239717.CDS.880 and g.239717.CDS.880) or g.239717.CDS.880.

Genes: g.239717.CDS.2064, g.239717.CDS.1223, g.239717.CDS.2727, g.239717.CDS.2302, g.239717.CDS.2004, g.239717.CDS.1559, g.239717.CDS.3204, g.239717.CDS.1072, g.239717.CDS.3643, g.239717.CDS.1722, g.239717.CDS.1106, g.239717.CDS.2258, g.239717.CDS.902, g.239717.CDS.1044, g.239717.CDS.1739, g.239717.CDS.81, g.239717.CDS.3084, g.239717.CDS.3537, g.239717.CDS.1849, g.239717.CDS.2224, g.239717.CDS.3449, g.239717.CDS.3050, g.239717.CDS.3183, g.239717.CDS.2654, g.239717.CDS.1232, g.239717.CDS.3640, g.239717.CDS.880, g.239717.CDS.1312, g.239717.CDS.2021, g.239717.CDS.875, g.239717.CDS.3367